One subsystem of bin1 (pavan-kumar-s/community_modelling), a genome-scale metabolic model of an organism or community that the file does not name: 11 reactions and 17 genes.

1. Succinate-semialdehyde:NADP+ oxidoreductase, EC 1.2.1.79
   H2O + NADP + 4-Oxobutanoate => 2 H+ + NADPH + Succinate  (cytosol)
   Genes: NODE_1_1200315_1198975 or NODE_1_812523_814019 or NODE_1_898772_900193 or NODE_1_904058_902646 or NODE_11_68682_67147 or NODE_18_48292_49734 or NODE_18_38505_39989 or NODE_2_403450_401999 or NODE_2_480556_482028 or NODE_3_53840_52395 or NODE_3_359885_358416 or NODE_3_333738_335219 or NODE_5_43760_45109 or NODE_5_69304_67850

2. 4-hydroxyphenylacetate,NADH:oxygen oxidoreductase (3-hydroxylating), EC 1.14.14.9, 1.14.13.3
   H+ + O2 + NADH + 4-Hydroxyphenylacetate => H2O + NAD + Homoprotocatechuate  (cytosol)
   Genes: NODE_5_62343_60784

3. 3,4-Dihydroxyphenylacetate:oxygen 2,3-oxidoreductase (decyclizing), EC 1.13.11.15
   O2 + Homoprotocatechuate => H+ + 5-Carboxymethyl-2-hydroxymuconic semialdehyde  (cytosol)
   Genes: NODE_5_67845_67036

4. 5-carboxymethyl-2-hydroxymuconic-semialdehyde:NAD+ oxidoreductase, EC 1.2.1.60
   H2O + NAD + 5-Carboxymethyl-2-hydroxymuconic semialdehyde <=> 2 H+ + NADH + 5-Carboxymethyl-2-hydroxymuconate  (cytosol)
   Genes: NODE_1_898772_900193 or NODE_1_812523_814019 or NODE_1_1200315_1198975 or NODE_1_904058_902646 or NODE_11_68682_67147 or NODE_18_38505_39989 or NODE_18_48292_49734 or NODE_2_64478_62970 or NODE_2_403450_401999 or NODE_2_480556_482028 or NODE_3_359885_358416 or NODE_3_53840_52395 or NODE_3_333738_335219 or NODE_5_69304_67850 or NODE_5_43760_45109

5. 5-Carboxymethyl-2-hydroxymuconate delta2,delta4-2-oxo,delta3-isomerase, EC 5.3.3.10
   5-Carboxymethyl-2-hydroxymuconate <=> 5-Carboxy-2-oxohept-3-enedioate  (cytosol)

6. 5-Oxopent-3-ene-1,2,5-tricarboxylate carboxy-lyase, EC 4.1.1.68
   H+ + 5-Carboxy-2-oxohept-3-enedioate => CO2 + 2-Oxohept-3-enedioate  (cytosol)

7. 5-Oxopent-3-ene-1,2,5-tricarboxylate carboxy-lyase, EC 4.1.1.68
   H+ + 5-Carboxy-2-oxohept-3-enedioate => CO2 + 2-Hydroxyhepta-2,4-dienedioate  (cytosol)

8. 3-Hydroxyphenylacetate,NADH:oxygen oxidoreductase (3-hydroxylating), EC 1.14.14.9, 1.14.13.3
   H+ + O2 + NADH + 3-Hydroxyphenylacetate => H2O + NAD + Homoprotocatechuate  (cytosol)
   Genes: NODE_5_62343_60784

9. 4-Carboxy-2-oxo-3-hexenedioate delta2,delta4-2-oxo,delta3-isomerase, EC 5.3.3.10
   4-Carboxy-2-oxo-3-hexenedioate <=> 4-Carboxy-2-hydroxyhexa-2,4-dienedioate  (cytosol)

10. rxn07630, EC 5.3.3.10
   4-Oxalomesaconate <=> 4-Carboxy-2-hydroxyhexa-2,4-dienedioate  (cytosol)

11. 4-oxalmesaconate isomerase, EC 5.3.3.10
   4-oxalomesaconate (keto form) <=> 4-Carboxy-2-hydroxyhexa-2,4-dienedioate  (cytosol)

Genes: NODE_1_1200315_1198975, NODE_1_812523_814019, NODE_1_898772_900193, NODE_1_904058_902646, NODE_11_68682_67147, NODE_18_48292_49734, NODE_18_38505_39989, NODE_2_403450_401999, NODE_2_480556_482028, NODE_3_53840_52395, NODE_3_359885_358416, NODE_3_333738_335219, NODE_5_43760_45109, NODE_5_69304_67850, NODE_5_62343_60784, NODE_5_67845_67036, NODE_2_64478_62970

Subsystem: 4-hydroxyphenylacetate degradation